Cardiolipin Biosynthesis CL(i-13:0/i-22:0/a-25:0/i-17:0) (SMP0060281, PW061231)

Organism: Homo sapiens
Category: Disease

Description
Cardiolipin (CL) is an important component of the inner mitochondrial membrane where it constitutes about 20% of the total lipid composition. It is essential for the optimal function of numerous enzymes that are involved in mitochondrial energy metabolism. (Wikipedia) Cardiolipin biosynthesis occurs mainly in the mitochondria, but there also exists an alternative synthesis route for CDP-diacylglycerol that takes place in the endoplasmic reticulum. This second route may supplement this pathway. All membrane-localized enzymes are coloured dark green in the image. First, dihydroxyacetone phosphate (or glycerone phosphate) from glycolysis is used by the cytosolic enzyme glycerol-3-phosphate dehydrogenase [NAD(+)] to synthesize sn-glycerol 3-phosphate. Second, the mitochondrial outer membrane enzyme glycerol-3-phosphate acyltransferase esterifies an acyl-group to the sn-1 position of sn-glycerol 3-phosphate to form 1-acyl-sn-glycerol 3-phosphate (lysophosphatidic acid or LPA). Third, the enzyme 1-acyl-sn-glycerol-3-phosphate acyltransferase converts LPA into phosphatidic acid (PA or 1,2-diacyl-sn-glycerol 3-phosphate) by esterifying an acyl-group to the sn-2 position of the glycerol backbone. PA is then transferred to the inner mitochondrial membrane to continue cardiolipin synthesis. Fourth, magnesium-dependent phosphatidate cytidylyltransferase catalyzes the conversion of PA into CDP-diacylglycerol. Fifth, CDP-diacylglycerol--glycerol-3-phosphate 3-phosphatidyltransferase synthesizes phosphatidylglycerophosphate (PGP). Sixth, phosphatidylglycerophosphatase and protein-tyrosine phosphatase dephosphorylates PGP to form phosphatidylglycerol (PG). Last, cardiolipin synthase catalyzes the synthesis of cardiolipin by transferring a phosphatidyl group from a second CDP-diacylglycerol to PG. It requires a divalent metal cation cofactor. Newly synthesized cardiolipins undergo remodeling, a process carried out by the enzyme tafazzin. A mutated tafazzin gene disrupts this post-synthetic remodeling and causes Barth syndrome (BTHS), an X-linked human disease (PMID: 16973164). BTHS patients seem to lack acyl specificity and consequently, many potential cardiolipin species can exist (PMID: 16226238).

Reactions and transport
1. NADH + Dihydroxyacetone phosphate + Hydrogen Ion => NAD + Glycerol 3-phosphate; enzyme: Glycerol-3-phosphate dehydrogenase [NAD(+)], cytoplasmic (GPD1)
2. Isotridecanoyl-CoA + Glycerol 3-phosphate => Coenzyme A + LPA(i-13:0/0:0); enzyme: Glycerol-3-phosphate acyltransferase 1, mitochondrial (GPAM)
3. LPA(i-13:0/0:0) + Isodocosanoyl-CoA => Coenzyme A + PA(i-13:0/i-22:0); enzyme: 1-acyl-sn-glycerol-3-phosphate acyltransferase epsilon (AGPAT5)
4. Cytidine triphosphate + PA(i-13:0/i-22:0) => CDP-DG(i-13:0/i-22:0) + Pyrophosphate; enzyme: Phosphatidate cytidylyltransferase 2 (CDS2); EC 2.7.7.41
5. CDP-DG(i-13:0/i-22:0) + Glycerol 3-phosphate => Cytidine monophosphate + PGP(i-13:0/i-22:0); enzyme: CDP-diacylglycerol--glycerol-3-phosphate 3-phosphatidyltransferase, mitochondrial (PGS1); EC 2.7.8.5
6. Water + PGP(i-13:0/i-22:0) => PG(i-13:0/i-22:0) + Phosphate; enzyme: Phosphatidylglycerophosphatase and protein-tyrosine phosphatase 1 (PTPMT1)
7. PG(i-13:0/i-22:0) + CDP-DG(a-25:0/i-17:0) => Cytidine monophosphate + CL(i-13:0/i-22:0/a-25:0/i-17:0); enzyme: Cardiolipin synthase (CRLS1)

Linked pathways
Glycolysis via Dihydroxyacetone phosphate

Proteins
Phosphatidate cytidylyltransferase 2 (CDS2, O95674); Cardiolipin synthase (CRLS1, Q9UJA2); CDP-diacylglycerol--glycerol-3-phosphate 3-phosphatidyltransferase, mitochondrial (PGS1, Q32NB8); Glycerol-3-phosphate acyltransferase 1, mitochondrial (GPAM, Q9HCL2); Glycerol-3-phosphate dehydrogenase [NAD(+)], cytoplasmic (GPD1, P21695); Phosphatidylglycerophosphatase and protein-tyrosine phosphatase 1 (PTPMT1, Q8WUK0); 1-acyl-sn-glycerol-3-phosphate acyltransferase epsilon (AGPAT5, Q9NUQ2)

Metabolites
CDP-DG(a-25:0/i-17:0); CDP-DG(i-13:0/i-22:0); CL(i-13:0/i-22:0/a-25:0/i-17:0); Coenzyme A; Cytidine monophosphate; Cytidine triphosphate; Dihydroxyacetone phosphate; Glycerol 3-phosphate; Hydrogen Ion; Isodocosanoyl-CoA; Isotridecanoyl-CoA; LPA(i-13:0/0:0); NAD; NADH; PA(i-13:0/i-22:0); PG(i-13:0/i-22:0); PGP(i-13:0/i-22:0); Phosphate; Pyrophosphate; Water

References
PMID 16678169, PMID 21173190, PMID 22409430, PMID 18238778, PMID 16460752, PMID 24549054, PMID 7772607, PMID 14702039, PMID 17974005